Alginate biosynthesis in an organism or community that the file does not name
Subsystem of SRR9206395.asm1 (Gibbons-Lab/2021_microbiome_course_data), a genome-scale metabolic model of an organism or community that the file does not name. It holds 4 reactions and 2 genes.
The model file names no subsystems; reactions are grouped by the subsystem or pathway that their identifiers have in BiGG, VMH, KEGG or MetaCyc, so a group may be only a fragment of its pathway.

- GDP-D-mannose + H2O + 2 NAD+ => GDP D mannuronate + 3 H+ + 2 NADH in the cytosol. GDP mannose 6 dehydrogenase, encoded by k141_33_145.
- 5 GDP D mannuronate [cytosol] + H2O [cytosol] => 5 GDP [cytosol] + 5 H+ [periplasm] + Prealginate KT2440 beta 1 4 linked copolymers of beta D mannuronic acid 5 units [periplasm]. Prealginate biosynthesis from KT2440, no gene assigned.
- 5 Acetyl-CoA [cytosol] + Prealginate KT2440 beta 1 4 linked copolymers of beta D mannuronic acid 5 units [periplasm] => Alginate 5 units of D mannuronate completelly acetylated [periplasm] + 5 CoA [cytosol]. O Acetylation of Alginate  5 units   acetyl coa dependent, encoded by k141_45_203.
- Alginate 5 units of D mannuronate completelly acetylated [periplasm] => Alginate 5 units of D mannuronate completelly acetylated [extracellular space]. Alginate secretion  AlgE dependent, no gene assigned.

Genes: k141_45_203, k141_33_145